One subsystem of 645463.57 (emmamglass/PATHGENN), a genome-scale metabolic model of Clostridioides difficile R20291: 16 reactions and 7 genes.
The model file names no subsystems; reactions are grouped by the subsystem or pathway that their identifiers have in BiGG, VMH, KEGG or MetaCyc, so a group may be only a fragment of its pathway.
Identifiers like cdc:CD196_0864 are KEGG genes, often of other species, which seem to stand in for this genome's matching genes.

1. Isopropylmalate Isomerase, EC 4.2.1.33
   3-Isopropylmalate <-> 2-Isopropylmaleate + H2O  (cytosol)
   Genes: cdc:CD196_0864 or cdf:CD630_09900

2. Isopropylmalate Isomerase, EC 4.2.1.33
   2-Isopropylmalate <-> H2O + 2-Isopropylmaleate  (cytosol)
   Genes: cdc:CD196_0864 or cdf:CD630_09900

3. (R)-2-Methylmalate Hydro-Lyase, EC 4.2.1.35
   D-Citramalate <-> H2O + Citraconate  (cytosol)
   Genes: cdc:CD196_0864 or cdf:CD630_09900

4. 2-methylmaleate hydratase
   Citraconate + H2O <-> D-erythro-3-Methylmalate  (cytosol)
   Genes: cdc:CD196_0864 or cdf:CD630_09900

5. (2R,3S)-3-methylmalate:NAD+ oxidoreductase, EC 1.1.1.85
   NAD + D-erythro-3-Methylmalate -> NADH + CO2 + 2-Oxobutyrate  (cytosol)
   Genes: cdc:CD196_0865

6. Acetolactate Synthase, EC 2.2.1.6
   Pyruvate + H+ + 2-Oxobutyrate <-> CO2 + 2-Aceto-2-hydroxybutanoate  (cytosol)
   Genes: cdc:CD196_1437

7. (S)-2-Aceto-2-hydroxybutanoate:NADP+ oxidoreductase (isomerizing), EC 1.1.1.86, 5.4.99.3
   2-Aceto-2-hydroxybutanoate <-> (R)-3-Hydroxy-3-methyl-2-oxopentanoate  (cytosol)
   Genes: cdc:CD196_1436

8. (R)-2,3-Dihydroxy-3-methylpentanoate:NADP+ oxidoreductase, EC 1.1.1.86
   2,3-Dihydroxy-3-methylvalerate + NADP <-> NADPH + H+ + (R)-3-Hydroxy-3-methyl-2-oxopentanoate  (cytosol)
   Genes: cdc:CD196_1436

9. (R)-2,3-Dihydroxy-3-methylbutanoate:NADP+ oxidoreductase, EC 1.1.1.86
   NADP + 2,3-Dihydroxy-isovalerate <-> NADPH + H+ + 2-Oxo-3-hydroxyisovalerate  (cytosol)
   Genes: cdc:CD196_1436

10. (S)-2-Acetolactate methylmutase, EC 1.1.1.86, 5.4.99.3
   (2S)-2-hydroxy-2-methyl-3-oxobutanoate <-> 2-Oxo-3-hydroxyisovalerate  (cytosol)
   Genes: cdc:CD196_1436

11. (S)-2-acetolactate pyruvate-lyase (carboxylating), EC 2.2.1.6, 4.1.3.18
   2 Pyruvate + H+ -> CO2 + (2S)-2-hydroxy-2-methyl-3-oxobutanoate  (cytosol)
   Genes: cdc:CD196_1437

12. (R)-2,3-Dihydroxy-3-methylbutanoate:NADP+ oxidoreductase (isomerizing), EC 1.1.1.86
   (2S)-2-hydroxy-2-methyl-3-oxobutanoate + NADPH + H+ <-> (2R)-2,3-dihydroxy-3-methylbutanoate + NADP  (cytosol)
   Genes: cdc:CD196_1436

13. (R)-2,3-Dihydroxy-3-methylbutanoate hydro-lyase, EC 4.2.1.9
   (2R)-2,3-dihydroxy-3-methylbutanoate -> H2O + 3-Methyl-2-oxobutanoate  (cytosol)
   Genes: cdc:CD196_1884

14. 2-Isopropylmalate Synthase, EC 2.3.3.13, 4.1.3.12
   H2O + Acetyl-CoA + 3-Methyl-2-oxobutanoate -> CoA + H+ + 2-Isopropylmalate  (cytosol)
   Genes: cdc:CD196_0862

15. (2R,3S)-3-isopropylmalate:NAD+ oxidoreductase, EC 1.1.1.85
   NAD + 3-Isopropylmalate <-> 2-isopropyl-3-oxosuccinate + NADH + H+  (cytosol)
   Genes: cdc:CD196_0865

16. Dihydroxy-Acid Dehydratase, EC 4.2.1.9
   2,3-Dihydroxy-3-methylvalerate -> H2O + 3MOP  (cytosol)
   Genes: cdc:CD196_1884

Genes: cdc:CD196_0864, cdf:CD630_09900, cdc:CD196_1436, cdc:CD196_1437, cdc:CD196_0865, cdc:CD196_1884, cdc:CD196_0862

Subsystem: Valine, leucine and isoleucine biosynthesis